Valine, leucine, and isoleucine metabolism in Escherichia coli P0305260 1
Subsystem of AGORA2 Escherichia coli P0305260 1, a genome-scale metabolic model of Escherichia coli P0305260 1, version 2.01. It holds 29 reactions and 29 genes.

1. acyl-CoA dehydrogenase (Isobutiryl-CoA), EC 1.3.8.1
   2 isobutyryl-CoA(4-) + O2 -> 2 2-Methylprop-2-enoyl-CoA + 2 H2O  (cytosol)
   Genes: ECP03052601_RS00235

2. dihydroxy-acid dehydratase (2,3-dihydroxy-3-methylbutanoate), EC 4.2.1.9
   (R)-2,3-Dihydroxy-3-methylbutanoate -> 3-methyl-2-oxobutanoate + H2O  (cytosol)
   Genes: 1125644.3.3927.peg

3. 3-methyl-2-oxobutanoate synthase, EC 2.3.3.13, 4.1.3.12
   3-Carboxy-3-hydroxy-4-methylpentanoate + CoA + H+ <-> 3-methyl-2-oxobutanoate + Acetyl-CoA + H2O  (cytosol)
   Genes: 1125644.3.4625.peg

4. Valine Transaminase, EC 2.6.1.42, 2.6.1.6
   2-Oxoglutarate + L-valine <-> 3-methyl-2-oxobutanoate + L-glutamate  (cytosol)
   Genes: 1125644.3.3926_18.peg

5. Valine-pyruvate aminotransferase, reversible, EC 2.6.1.66
   Pyruvate + L-valine <-> 3-methyl-2-oxobutanoate + L-alanine  (cytosol)
   Genes: 1125644.3.3638.peg

6. Isoleucine Transaminase, EC 2.6.1.42
   2-Oxoglutarate + L-isoleucine <-> 3-methyl-2-oxopentanoate + L-glutamate  (cytosol)
   Genes: 1125644.3.3926_18.peg

7. 2-oxoisovalerate dehydrogenase (acylating; 3-methyl-2-oxopentanoate), EC 1.2.1.25
   3-methyl-2-oxopentanoate + CoA + NAD+ -> 2-methylbutanoyl-CoA(4-) + CO2 + NADH  (cytosol)

8. (S)-2-methylbutanoyl-CoA:oxygen 2,3-oxidoreductase, EC 1.3.8.1
   2 2-methylbutanoyl-CoA(4-) + O2 -> 2 2-methylcrotonoyl-CoA(4-) + 2 H2O  (cytosol)
   Genes: ECP03052601_RS00235

9. Leucine Transaminase, EC 2.6.1.42, 2.6.1.6, 2.6.1.67
   2-Oxoglutarate + L-leucine <-> 4-methyl-2-oxopentanoate + L-glutamate  (cytosol)
   Genes: 1125644.3.3926_18.peg

10. 2-oxoisovalerate dehydrogenase (acylating; 4-methyl-2-oxopentaoate), EC 1.2.1.25
   4-methyl-2-oxopentanoate + CoA + NAD+ <-> CO2 + Isovaleryl-CoA + NADH  (cytosol)

11. 3 hydroxyisobutyrate dehydrogenase, EC 1.1.1.31
   3-hydroxy-2-methylpropanoate + NAD+ -> 2-methyl-3-oxopropanoate + H+ + NADH  (cytosol)
   Genes: ECP03052601_RS12360 or ECP03052601_RS20275

12. (2R,3S)-3-methylmalate:NAD+ oxidoreductase
   D-erythro-3-Methylmalate + NAD+ -> 2-Oxobutanoate + CO2 + NADH  (cytosol)
   Genes: 1125644.3.4624.peg

13. (S)-2-Aceto-2-hydroxybutanoate pyruvate-lyase (carboxylating), EC 2.2.1.6
   2-Oxobutanoate + Hydroxy ethyl Thiamin diphosphate <-> (S)-2-Aceto-2-hydroxybutanoate + Thiamine diphosphate  (cytosol)
   Genes: 1125644.3.3833_7.peg or 1125644.3.3834_6.peg or 1125644.3.3924_6.peg or 1125644.3.3925_7.peg or 1125644.3.4628_6.peg or 1125644.3.4629_7.peg

14. (S)-2-Aceto-2-hydroxybutanoate isomerase, EC 1.1.1.86, 5.4.99.3
   (S)-2-Aceto-2-hydroxybutanoate <-> (R)-3-Hydroxy-3-methyl-2-oxopentanoate  (cytosol)
   Genes: ECP03052601_RS19920

15. (R)-2,3-Dihydroxy-3-methylpentanoate:NADP+ oxidoreductase, EC 1.1.1.86
   (R)-2,3-Dihydroxy-3-methylpentanoate + NADP+ <-> (R)-3-Hydroxy-3-methyl-2-oxopentanoate + H+ + NADPH  (cytosol)
   Genes: ECP03052601_RS19920

16. ketol-acid reductoisomerase (2-Acetolactate), EC 1.1.1.86
   (S)-2-Aceto-2-hydroxybutanoate + H+ + NADPH <-> (R)-2,3-Dihydroxy-3-methylpentanoate + NADP+  (cytosol)
   Genes: 1125644.3.3930.peg

17. Dihydroxy-acid dehydratase (2,3-dihydroxy-3-methylpentanoate), EC 4.2.1.9
   (R)-2,3-Dihydroxy-3-methylpentanoate -> 3-methyl-2-oxopentanoate + H2O  (cytosol)
   Genes: 1125644.3.3927.peg

18. pyruvatethiamin diphosphate acetaldehydetransferase, EC 2.2.1.6
   H+ + Pyruvate + Thiamine diphosphate -> CO2 + Hydroxy ethyl Thiamin diphosphate  (cytosol)
   Genes: ((ECP03052601_RS23535 or ECP03052601_RS19395 or ECP03052601_RS19895) and (ECP03052601_RS23530 or ECP03052601_RS19890 or ECP03052601_RS19400)) or ECP03052601_RS23715

19. 2-Acetolactate pyruvate-lyase (carboxylating), EC 2.2.1.6
   (S)-2-Acetolactate + Thiamine diphosphate <-> Hydroxy ethyl Thiamin diphosphate + Pyruvate  (cytosol)
   Genes: 1125644.3.3833_7.peg or 1125644.3.3834_6.peg or 1125644.3.3924_6.peg or 1125644.3.3925_7.peg or 1125644.3.4628_6.peg or 1125644.3.4629_7.peg

20. Lipoamide synthase, EC 1.2.4.1
   S-Acetyldihydrolipoamide + Thiamine diphosphate -> Hydroxy ethyl Thiamin diphosphate + lipoamide  (cytosol)
   Genes: ECP03052601_RS23715

21. 3-isopropylmalate dehydrogenase (EC 1.1.1.85)
   3-Carboxy-2-hydroxy-4-methylpentanoate + NAD+ <-> 3-Carboxy-4-methyl-2-oxopentanoate + H+ + NADH  (cytosol)
   Genes: 1125644.3.4624.peg

22. 2-Oxo-4-methyl-3-carboxypentanoate decarboxylation, EC 1.1.1.85
   3-Carboxy-4-methyl-2-oxopentanoate + H+ -> 4-methyl-2-oxopentanoate + CO2  (cytosol)

23. 3-isopropylmalate dehydratase, EC 4.2.1.33
   3-Carboxy-2-hydroxy-4-methylpentanoate <-> 2-Isopropylmaleate + H2O  (cytosol)
   Genes: 1125644.3.4622_16.peg or 1125644.3.4623_15.peg

24. 2-isopropylmalate hydratase, EC 4.2.1.33
   2-Isopropylmaleate + H2O <-> 3-Carboxy-3-hydroxy-4-methylpentanoate  (cytosol)
   Genes: 1125644.3.4622_16.peg or 1125644.3.4623_15.peg

25. ketol-acid reductoisomerase (2,3-dihydroxy-3-methylbutanoate), EC 1.1.1.86
   (R)-2,3-Dihydroxy-3-methylbutanoate + NADP+ <-> (S)-2-Acetolactate + H+ + NADPH  (cytosol)
   Genes: 1125644.3.3930.peg

26. (S)-2-Acetolactate isomerase, EC 5.4.99.3, 1.1.1.86
   (S)-2-Acetolactate <-> 2-Oxo-3-hydroxyisovalerate  (cytosol)
   Genes: 1125644.3.3930.peg

27. ketol-acid reductoisomerase (2,3-dihydroxy-3-methylbutanoate), EC 1.1.1.86
   (R)-2,3-Dihydroxy-3-methylbutanoate + NADP+ <-> 2-Oxo-3-hydroxyisovalerate + H+ + NADPH  (cytosol)
   Genes: 1125644.3.3930.peg

28. 2-Methylacetyl-CoA thiolase, EC 2.3.1.16
   2-methylacetoacetyl-CoA(4-) + CoA -> Acetyl-CoA + Propanoyl-CoA  (cytosol)
   Genes: ECP03052601_RS11745 or ECP03052601_RS20270 or ECP03052601_RS12365

29. Methylmalonyl Coenzyme A Decarboxylase, EC 4.1.1.9
   H+ + (S)-methylmalonyl-CoA(5-) -> CO2 + Propanoyl-CoA  (cytosol)
   Genes: ECP03052601_RS15040